pyruvate fermentation to acetate II in an organism or community that the file does not name
Subsystem of E_rectale_ATCC33656 (cumbof/muODE), a genome-scale metabolic model of an organism or community that the file does not name. It holds 4 reactions and 2 genes.

reaction | equation | compartment | EC | gene rule | PMID
rxn00154_c0: pyruvate:NAD+ 2-oxidoreductase (CoA-acetylating) | Pyruvate + NAD + CoA -> CO2 + NADH + Acetyl-CoA | cytosol | 1.2.1.104 | - | -
rxn00173_c0: acetyl-CoA:phosphate acetyltransferase | Phosphate + Acetyl-CoA <-> CoA + Acetylphosphate | cytosol | 2.3.1.8 | NC_012781_1_1255 | -
rxn00225_c0: ATP:acetate phosphotransferase | ATP + Acetate <-> ADP + Acetylphosphate | cytosol | 2.7.2.1 | NC_012781_1_1303 | -
rxn00985_c0: ATP:propanoate phosphotransferase | ATP + Propionate <-> ADP + Propionyl phosphate | cytosol | 2.7.2.15, 2.7.2.1 | NC_012781_1_1303 | -